One subsystem of AGORA2 Salmonella enterica subsp enterica serovar Newport str CVM 35188, a genome-scale metabolic model of Salmonella enterica subsp enterica serovar Newport str CVM 35188, version 2.01: 4 reactions and 6 genes.

reaction | equation | compartment | EC | gene rule | PMID
3alpha,7alpha,24-trihydroxy-5beta-cholestanoyl-CoA oxidoreductase (NAD) | 25(S)-trihydroxycoprostanoyl-CoA + Nicotinamide adenine dinucleotide <-> 3a,7a-Dihydroxy-5b-24-oxocholestanoyl-CoA + proton + Nicotinamide adenine dinucleotide - reduced | cytosol | - | SEEN188_RS41855 or SEEN188_RS29015 | -
cholesterol ester acylhydrolase | Water + cholesterol ester <-> R total 2 position + cholesterol + proton | cytosol | - | WP_000210990.1 | -
11-Deoxycorticosterone ketol-isomerase | 11-deoxycorticosterone <-> 20-Hydroxy-3-oxopregn-4-en-21-al | cytosol | - | WP_000724126.1 or SEEN188_RS26635 | -
Steryl-Sulfatase | 3beta-hydroxyandrost-5-en-17-one 3-sulfate(1-) + Water -> 3beta-hydroxyandrost-5-en-17-one + proton + sulfate | cytosol | 3.1.6.2 | SEEN188_RS30220 | -

Genes: SEEN188_RS41855, SEEN188_RS29015, WP_000210990.1, WP_000724126.1, SEEN188_RS26635, SEEN188_RS30220

Subsystem: Steroid metabolism